Valine, leucine and isoleucine degradation in an organism or community that the file does not name
Subsystem of GCF_023008265.1 (pascalaldo/bigg_models_data), a genome-scale metabolic model of an organism or community that the file does not name. It holds 3 reactions and 3 genes.
The model file names no subsystems; reactions are grouped by the subsystem or pathway that their identifiers have in BiGG, VMH, KEGG or MetaCyc, so a group may be only a fragment of its pathway.

1. 2 Methylprop 2 enoyl CoA  2 Methylbut 2 enoyl CoA, EC 4.2.1.17
   Trans-2-Methylbut-2-enoyl-CoA + H2O -> (S)-3-Hydroxy-2-methylbutyryl-CoA  (cytosol)
   Genes: CLOINNGCF_023008265_07755

2. 3 hydroxyacyl CoA dehydrogenase  2 Methylacetoacetyl CoA, EC 1.1.1.178, 1.1.1.35
   (S)-3-Hydroxy-2-methylbutyryl-CoA + NAD+ <-> 2-Methyl-3-acetoacetyl-CoA + H+ + NADH  (cytosol)
   Genes: CLOINNGCF_023008265_05005

3. 2-Methylacetyl-CoA thiolase, EC 2.3.1.16, 2.3.1.9
   2-Methyl-3-acetoacetyl-CoA + CoA -> Acetyl-CoA + Propanoyl-CoA  (cytosol)
   Genes: CLOINNGCF_023008265_07730

Genes: CLOINNGCF_023008265_07755, CLOINNGCF_023008265_05005, CLOINNGCF_023008265_07730